Taurine and hypotaurine metabolism in Rickettsia canadensis (strain McKiel)
Subsystem of Path2Models BMID000000141533, a genome-scale metabolic model of Rickettsia canadensis (strain McKiel). It holds 1 reaction and 2 genes.
The model assigns no subsystems; reactions are grouped by the KEGG pathway of their KEGG reaction, so a group may be only a fragment of its pathway. Arrows are two-way because the pipeline did not curate directions.

- H2O + NAD(+) + L-glutamate <-> H(+) + NADH(2-) + NH4(+) + 2-oxoglutarate in the intracellular. L-glutamate:NAD+ oxidoreductase (deaminating) (EC 1.4.1.2, 1.4.1.3, 1.4.1.4), encoded by A1E_04850 or A1E_00435. KEGG R00243.